Organism: Mus musculus
Category: Metabolic
Propagated by homology from PW036090

Reactions among these elements
1. Dihydroxyacetone phosphate + NADH => Glycerol 3-phosphate + NAD; enzyme: Glycerol-3-phosphate dehydrogenase [NAD(+)], cytoplasmic (Gpd1)
2. Dihomo-γ-Linolenoyl-CoA + Glycerol 3-phosphate => Coenzyme A + LysoPA(20:3(8Z,11Z,14Z)/0:0); enzyme: Glycerol-3-phosphate acyltransferase (Gpam)
3. LysoPA(20:3(8Z,11Z,14Z)/0:0) + Docosadienoyl-CoA => Coenzyme A + PA(20:3(8Z,11Z,14Z)/22:2(13Z,16Z)); enzyme: 1-Acyl-sn-glycerol-3-phosphate acyltransferase (Agpat2)
4. PA(20:3(8Z,11Z,14Z)/22:2(13Z,16Z)) + Water => DG(20:3(8Z,11Z,14Z)/22:2(13Z,16Z)/0:0) + Phosphate; enzyme: Phosphatidate phosphatase (Lpin1)
5. DG(20:3(8Z,11Z,14Z)/22:2(13Z,16Z)/0:0) + Dihomo-γ-Linolenoyl-CoA => TG(20:3(8Z,11Z,14Z)/22:2(13Z,16Z)/20:3(8Z,11Z,14Z)) + Coenzyme A; enzyme: Diacylglycerol O-acyltransferase

Proteins
Glycerol-3-phosphate dehydrogenase [NAD(+)], cytoplasmic (Gpd1, P13707); Glycerol-3-phosphate dehydrogenase [NAD(+)], cytoplasmic (Gpd1, Q5DTS5); Glycerol-3-phosphate acyltransferase; 1-acyl-sn-glycerol-3-phosphate acyltransferase

Genes in the diagram
Gpam, Agpat1, Lpin1, Dgat1

Metabolites
Coenzyme A; DG(20:3(8Z,11Z,14Z)/22:2(13Z,16Z)/0:0); Dihomo-γ-Linolenoyl-CoA; Dihydroxyacetone phosphate; Docosadienoyl-CoA; Glycerol 3-phosphate; Hydrogen Ion; LysoPA(20:3(8Z,11Z,14Z)/0:0); NAD; NADH; PA(20:3(8Z,11Z,14Z)/22:2(13Z,16Z)); Phosphate; TG(20:3(8Z,11Z,14Z)/22:2(13Z,16Z)/20:3(8Z,11Z,14Z)); Water

Description
A triglyceride (TG, triacylglycerol, TAG, or triacylglyceride) is an ester derived from glycerol and three fatty acids. Triglycerides are the main constituents of body fat in humans and other animals, as well as vegetable fat. They are also present in the blood to enable the bidirectional transference of adipose fat and blood glucose from the liver, and are a major component of human skin oils. (Wikipedia) De novo biosynthesis of triglycerides is also known as the phosphatidic acid pathway, and it is mainly associated with the liver and adipose tissue. All membrane-localized enzymes are coloured dark green in the image. First, dihydroxyacetone phosphate (or glycerone phosphate) from glycolysis is used by the cytosolic enzyme glycerol-3-phosphate dehydrogenase [NAD(+)] to synthesize sn-glycerol 3-phosphate. Second, the mitochondrial outer membrane enzyme glycerol-3-phosphate acyltransferase esterifies an acyl-group to the sn-1 position of sn-glycerol 3-phosphate to form 1-acyl-sn-glycerol 3-phosphate (lysophosphatidic acid or LPA). The next three steps are localized to the endoplasmic reticulum membrane. The enzyme 1-acyl-sn-glycerol-3-phosphate acyltransferase converts LPA into phosphatidic acid (1,2-diacyl-sn-glycerol 3-phosphate) by esterifying an acyl-group to the sn-2 position of the glycerol backbone. Next, magnesium-dependent phosphatidate phosphatase catalyzes the conversion of phosphatidic acid into diacylglycerol. Last, the enzyme diacylglycerol O-acyltransferase synthesizes triacylglycerol from diacylglycerol and a fatty acyl-CoA.

Pathway: De Novo Triacylglycerol Biosynthesis TG(20:3(8Z,11Z,14Z)/22:2(13Z,16Z)/20:3(8Z,11Z,14Z)) (PW143213)